One subsystem of S50_minglc_871_04-11-2021 (andreas-wagner-uzh/community-assembly-2022), a genome-scale metabolic model of an organism or community that the file does not name: 3 reactions.
The model file names no subsystems; reactions are grouped by the subsystem or pathway that their identifiers have in BiGG, VMH, KEGG or MetaCyc, so a group may be only a fragment of its pathway.

- 4 H2O + O2 + 4 S <=> 2 H+ + 2 H2S + 2 Sulfite in the cytosol. sulfur:oxygen oxidoreductase (hydrogen-sulfide- and sulfite-forming), no gene assigned.
- H2O + Homocysteine <=> NH3 + 2-Oxobutyrate + H2S in the cytosol. L-Homocysteine hydrogen-sulfide-lyase (deaminating), no gene assigned.
- H2O2 + Sulfate => H2O + O2 + Sulfite in the cytosol. Sulfite:oxygen oxidoreductase, no gene assigned.

Subsystem: Sulfur metabolism